Cardiolipin Biosynthesis CL(10:0/18:2(9Z,11Z)/i-20:0/24:0) (SMP0178839)

Organism: Homo sapiens
Category: Metabolic

Description
Cardiolipin (CL) is an important component of the inner mitochondrial membrane where it constitutes about 20% of the total lipid composition. It is essential for the optimal function of numerous enzymes that are involved in mitochondrial energy metabolism (Wikipedia). Cardiolipin biosynthesis occurs mainly in the mitochondria, but there also exists an alternative synthesis route for CDP-diacylglycerol that takes place in the endoplasmic reticulum. This second route may supplement this pathway. All membrane-localized enzymes are coloured dark green in the image. First, dihydroxyacetone phosphate (or glycerone phosphate) from glycolysis is used by the cytosolic enzyme glycerol-3-phosphate dehydrogenase [NAD(+)] to synthesize sn-glycerol 3-phosphate. Second, the mitochondrial outer membrane enzyme glycerol-3-phosphate acyltransferase esterifies an acyl-group to the sn-1 position of sn-glycerol 3-phosphate to form 1-acyl-sn-glycerol 3-phosphate (lysophosphatidic acid or LPA). Third, the enzyme 1-acyl-sn-glycerol-3-phosphate acyltransferase converts LPA into phosphatidic acid (PA or 1,2-diacyl-sn-glycerol 3-phosphate) by esterifying an acyl-group to the sn-2 position of the glycerol backbone. PA is then transferred to the inner mitochondrial membrane to continue cardiolipin synthesis. Fourth, magnesium-dependent phosphatidate cytidylyltransferase catalyzes the conversion of PA into CDP-diacylglycerol. Fifth, CDP-diacylglycerol--glycerol-3-phosphate 3-phosphatidyltransferase synthesizes phosphatidylglycerophosphate (PGP). Sixth, phosphatidylglycerophosphatase and protein-tyrosine phosphatase dephosphorylates PGP to form phosphatidylglycerol (PG). Last, cardiolipin synthase catalyzes the synthesis of cardiolipin by transferring a phosphatidyl group from a second CDP-diacylglycerol to PG. It requires a divalent metal cation cofactor.

References
PMID 16678169, PMID 21173190, PMID 22409430, PMID 18238778, PMID 16460752, PMID 24549054, PMID 7772607, PMID 14702039, PMID 17974005